KBase model GCF_000021745.1: Alternate Carbon Metabolism
Organism: Methylocella silvestris BL2
3 reactions and 3 genes.
The model file names no subsystems; reactions are grouped by the subsystem or pathway that their identifiers have in BiGG, VMH, KEGG or MetaCyc, so a group may be only a fragment of its pathway.

reaction | equation | compartment | EC | gene rule | PMID
Glycolate oxidase | Glycolate + Ubiquinone-8 ⇌ Glyoxalate + Ubiquinol-8 | cytosol | - | MSIL_RS12950 and MSIL_RS12955 and MSIL_RS08635 | -
Glycolate oxidase | Glycolate + Menaquinone 8 → Glyoxalate + Menaquinol 8 | cytosol | - | MSIL_RS12950 and MSIL_RS12955 and MSIL_RS08635 | -
Glycolate oxidase | Glycolate + 2-Demethylmenaquinone 8 → Glyoxalate + 2-Demethylmenaquinol 8 | cytosol | - | MSIL_RS12950 and MSIL_RS12955 and MSIL_RS08635 | -

Genes: MSIL_RS12950, MSIL_RS12955, MSIL_RS08635